Path2Models BMID000000141851: Reactions with no subsystem (part 1 of 4)
Organism: Opitutus terrae (strain DSM 11246 / PB90-1)
554 reactions and 590 genes.

1. hydrogen:ferredoxin oxidoreductase (MNXR56779_i), EC 1.12.7.2, 1.12.99.-
   2 H(+) + reduced ferredoxin <-> oxidized ferredoxin + H2  (intracellular)
   Genes: Oter_3678 or Oter_3680 or Oter_3679 or MetaCyc_GHBR_1575_MONOMER

2. L-glutamate:ferredoxin oxidoreductase (deaminating) (MNXR61343_i), EC 1.4.7.1
   3 H(+) + NH4(+) + 2 reduced ferredoxin + 2-oxoglutarate <-> 2 oxidized ferredoxin + H2O + L-glutamate  (intracellular)
   Genes: MetaCyc_GHBR_904_MONOMER or MetaCyc_GHBR_903_MONOMER

3. 3-(indol-3-yl)pyruvate:ferredoxin oxidoreductase (decarboxylating,CoA-indole-acetylating) (MNXR8401_i), EC 1.2.7.8
   CO(2) + reduced ferredoxin + indol-3-ylacetyl-CoA(4-) <-> CoA + oxidized ferredoxin + 3-(indol-3-yl)pyruvate  (intracellular)
   Genes: MetaCyc_GHBR_4386_MONOMER

4. MNXR63614_i, EC 6.3.5.11
   2 H2O + 2 ATP + 2 L-glutamine zwitterion + cobyrinate <-> 3 H(+) + 2 ADP + 2 L-glutamate + 2 phosphate + cob(II)yrinic acid a,c diamide(4-)  (intracellular)
   Genes: MetaCyc_GHBR_580_MONOMER or MetaCyc_GHBR_1993_MONOMER or MetaCyc_GHBR_3600_MONOMER or MetaCyc_GHBR_3657_MONOMER

5. MNXR37108_i, EC 6.3.2.17
   a tetrahydrofolate-glutamate + ATP + L-glutamate <-> a tetrahydrofolate-glutamate + ADP + phosphate  (intracellular)
   Genes: MetaCyc_GHBR_3589_MONOMER or MetaCyc_GHBR_2404_MONOMER

6. MNXR22734_i, EC 6.3.4.3
   ADP + an N10-formyl-tetrahydrofolate + phosphate <-> a tetrahydrofolate-glutamate + ATP + formate  (intracellular)
   Genes: MetaCyc_GHBR_1305_MONOMER

7. GTP 7,8-8,9-dihydrolase (MNXR2834_i), EC 3.5.4.16
   H2O + GTP <-> H(+) + formate + 7,8-dihydroneopterin 3'-triphosphate(4-)  (intracellular)
   Genes: MetaCyc_GHBR_1598_MONOMER or MetaCyc_GHBR_2185_MONOMER

8. glycinamide ribonucleotide transformylase (MNXR2552_i), EC 2.1.2.-
   H(+) + N(2)-formyl-N(1)-(5-phospho-D-ribosyl)glycinamide(2-) + ADP + phosphate <-> ATP + formate + N(1)-(5-phospho-D-ribosyl)glycinamide(1-)  (intracellular)
   Genes: MetaCyc_GHBR_1705_MONOMER

9. Formyl-L-methionyl peptide amidohydrolase (MNXR7342_i), EC 3.5.1.88
   H2O + formyl-L-methionyl peptide <-> H(+) + formate + methionyl peptide  (intracellular)
   Genes: MetaCyc_GHBR_99_MONOMER

10. R09094 (MNXR55423_i)
   H(+) + formate <-> CO(2) + H2  (intracellular)
   Genes: MetaCyc_GHBR_2515_MONOMER

11. 3-methyl-2-oxobutanoate:[dihydrolipoyllysine-residue (2-methylpropanoyl)transferase] lipoyllysine 2-oxidoreductase (decarboxylating, acceptor-2-methylpropanoylating) (MNXR48459_i), EC 1.2.4.4
   H(+) + 3-methyl-2-oxobutanoate + Enzyme N6-(lipoyl)lysine <-> CO(2) + [Dihydrolipoyllysine-residue (2-methylpropanoyl)transferase] S-(2-methylpropanoyl)dihydrolipoyllysine  (intracellular)
   Genes: Oter_4204

12. (S)-3-Methyl-2-oxopentanoate:[dihydrolipoyllysine-residue (2-methylpropanoyl)transferase] lipoyllysine 2-oxidoreductase (decarboxylating, acceptor-2-methylpropanoylating) (MNXR48658_i), EC 1.2.4.4
   H(+) + (S)-3-methyl-2-oxovalerate + Enzyme N6-(lipoyl)lysine <-> CO(2) + [Dihydrolipoyllysine-residue (2-methylpropanoyl)transferase] S-(2-methylbutanoyl)dihydrolipoyllysine  (intracellular)
   Genes: Oter_4204

13. 4-methyl-2-oxopentanoate:[dihydrolipoyllysine-residue (2-methylpropanoyl)transferase] lipoyllysine 2-oxidoreductase (decarboxylating, acceptor-2-methylpropanoylating) (MNXR48460_i), EC 1.2.4.4
   H(+) + 4-methyl-2-oxopentanoate + Enzyme N6-(lipoyl)lysine <-> CO(2) + [Dihydrolipoyllysine-residue (2-methylpropanoyl)transferase] S-(3-methylbutanoyl)dihydrolipoyllysine  (intracellular)
   Genes: Oter_4204

14. pyruvate:NAD+ 2-oxidoreductase (CoA-acetylating) (MNXR4132_i), EC 1.2.1.-, 1.2.1.51, 1.2.4.1, 1.8.1.4, 2.3.1.12
   CoA + pyruvate + NAD(+) <-> NADH(2-) + CO(2) + acetyl-CoA(4-)  (intracellular)
   Genes: Oter_2712 or Oter_2845 or Oter_2846 or Oter_2847 or Oter_4192 or MetaCyc_GHBR_4260_MONOMER

15. Acetyl-CoA:carbon-dioxide ligase (ADP-forming) (MNXR48676_i), EC 6.4.1.2
   acetyl-CoA(4-) + Carboxybiotin-carboxyl-carrier protein <-> malonyl-CoA(5-) + Holo-[carboxylase]  (intracellular)
   Genes: Oter_1675 or Oter_1676 or Oter_2030 or Oter_3526

16. biotin-carboxyl-carrier-protein:carbon-dioxide ligase (ADP-forming) (MNXR48675_i), EC 6.3.4.14
   ATP + bicarbonate + Holo-[carboxylase] <-> Carboxybiotin-carboxyl-carrier protein + ADP + phosphate  (intracellular)
   Genes: Oter_1675 or Oter_1676 or Oter_2030 or Oter_3526

17. MNXR61852_i, EC 6.4.1.2
   H(+) + ADP + phosphate + malonyl-CoA <-> acetyl-CoA(4-) + ATP + bicarbonate  (intracellular)
   Genes: MetaCyc_GHBR_1707_MONOMER or MetaCyc_GHBR_1708_MONOMER or MetaCyc_GHBR_2071_MONOMER

18. MNXR6776_i, EC 4.1.1.31
   oxaloacetate + phosphate <-> bicarbonate + phosphoenolpyruvate  (intracellular)

19. R07641 (MNXR1067_i), EC 6.3.4.16, 6.3.5.5
   2 H(+) + carbamoyl phosphate(2-) + 2 ADP + phosphate <-> NH4(+) + 2 ATP + bicarbonate  (intracellular)
   Genes: MetaCyc_GHBR_687_MONOMER or MetaCyc_GHBR_1954_MONOMER or MetaCyc_GHBR_4603_MONOMER

20. MNXR62080_i, EC 6.4.1.3
   H(+) + ADP + phosphate + (S)-methylmalonyl-CoA <-> ATP + bicarbonate + propanoyl-CoA  (intracellular)
   Genes: MetaCyc_GHBR_3368_MONOMER

21. MNXR20175_i, EC 6.3.4.14
   H(+) + a carboxylated-biotinylated [BCCP dimer] + ADP + phosphate <-> ATP + bicarbonate + a biotinylated [BCCP dimer]  (intracellular)
   Genes: MetaCyc_GHBR_1707_MONOMER

22. MNXR22800_i
   2 a biotinylated [BCCP monomer] <-> a biotinylated [BCCP dimer]  (intracellular)

23. MNXR63875_i, EC 6.4.1.2
   a biotinylated [BCCP dimer] + malonyl-CoA <-> a carboxylated-biotinylated [BCCP dimer] + acetyl-CoA(4-)  (intracellular)

24. MNXR20687_i
   acetoacetate + L-3-aminobutanoyl-CoA(3-) <-> acetyl-CoA(4-) + (5S)-5-amino-3-oxohexanoic acid zwitterion  (intracellular)

25. MNXR61851_i, EC 2.3.1.9
   CoA + acetoacetyl-CoA <-> 2 acetyl-CoA(4-)  (intracellular)

26. MNXR61888_i, EC 2.3.1.5
   aromatic amine + acetyl-CoA(4-) <-> CoA + N-phenylacetamide  (intracellular)
   Genes: MetaCyc_GHBR_1569_MONOMER

27. MNXR19386_i, EC 2.3.1.180
   CoA + CO(2) + an acetoacetyl-[acp] <-> acetyl-CoA(4-) + a malonyl-[acp]  (intracellular)
   Genes: MetaCyc_GHBR_3339_MONOMER

28. MNXR64084_i, EC 2.3.1.41
   a cis-delta15-C34:1-[acp] + a malonyl-[acp] <-> a cis-delta17-3-oxo-C36:1-[acp] + CO(2) + holo-[acyl-carrier protein]  (intracellular)
   Genes: MetaCyc_GHBR_51_MONOMER or MetaCyc_GHBR_3666_MONOMER

29. MNXR37414_i, EC 2.3.1.47
   H(+) + a pimelyl-[acp] + L-alanine zwitterion <-> 8-amino-7-oxononanoic acid zwitterion + CO(2) + holo-[acyl-carrier protein]  (intracellular)
   Genes: MetaCyc_GHBR_4076_MONOMER

30. MNXR36854_i, EC 3.1.2.14
   H2O + an oleoyl-[acp] <-> oleate + holo-[acyl-carrier protein]  (intracellular)

31. MNXR37885_i, EC 2.3.1.41
   CO(2) + a 3-oxo-palmitoyl-[acp] + holo-[acyl-carrier protein] <-> a myristoyl-[acp] + a malonyl-[acp]  (intracellular)
   Genes: MetaCyc_GHBR_51_MONOMER or MetaCyc_GHBR_3666_MONOMER

32. MNXR23953_i, EC 1.3.1.9
   H(+) + NADH(2-) + a trans tetradec-2-enoyl-[acp] <-> a myristoyl-[acp] + NAD(+)  (intracellular)

33. MNXR37201_i, EC 2.3.1.-
   holo-[acyl-carrier protein] + Kdo2-lipid A(6-) <-> (KDO)2-(lauroyl)-lipid IVA + a myristoyl-[acp]  (intracellular)

34. MNXR37202_i, EC 2.3.1.-
   (KDO)2-(palmitoleoyl-myristoyl)-lipid A + holo-[acyl-carrier protein] <-> a myristoyl-[acp] + (KDO)2-(palmitoleoyl)-lipid IVA  (intracellular)

35. MNXR63797_i, EC 2.3.1.41
   H(+) + a myristoyl-[acp] + malonyl-CoA <-> CoA + CO(2) + a 3-oxo-palmitoyl-[acp]  (intracellular)
   Genes: MetaCyc_GHBR_51_MONOMER or MetaCyc_GHBR_3666_MONOMER

36. MNXR23882_i, EC 1.1.1.100
   H(+) + NADPH + a 3-oxo-palmitoyl-[acp] <-> an (R)-3-hydroxypalmitoyl-[acp] + NADP(+)  (intracellular)

37. MNXR20008_i, EC 4.2.1.59
   H2O + a trans hexadecenoyl-[acp] <-> an (R)-3-hydroxypalmitoyl-[acp]  (intracellular)

38. NADPH:acceptor oxidoreductase (MNXR56260_i), EC 1.6.99.1, 1.6.99.6
   H(+) + NADPH + an oxidized electron acceptor <-> AH2 + NADP(+)  (intracellular)
   Genes: MetaCyc_GHBR_1194_MONOMER or MetaCyc_GHBR_3179_MONOMER

39. succinate:acceptor oxidoreductase (MNXR56677_i), EC 1.3.99.1
   AH2 + fumarate(2-) <-> succinate(2-) + an oxidized electron acceptor  (intracellular)
   Genes: Oter_0669 or Oter_0670 or Oter_0671 or MetaCyc_GHBR_677_MONOMER

40. MNXR62255_i
   2 H(+) + ascorbate + an oxidized electron acceptor <-> AH2 + Ascorbate radical  (intracellular)

41. MNXR63289_i
   H(+) + 2-acetyllactate + an oxidized electron acceptor <-> CO(2) + butane-2,3-dione + AH2  (intracellular)

42. MNXR63485_i, EC 1.97.1.3
   AH2 + poly(sulfide) macromolecule <-> poly(sulfide) macromolecule + hydrogen sulfide + an oxidized electron acceptor  (intracellular)
   Genes: MetaCyc_GHBR_1495_MONOMER or MetaCyc_GHBR_4000_MONOMER

43. MNXR37787_i
   H(+) + poly(sulfide) macromolecule <-> elemental sulfur + hydrogen sulfide  (intracellular)

44. MNXR24790_i
   elemental sulfur + glutathione <-> S-sulfanylglutathionate(1-)  (intracellular)

45. MNXR37333_i
   2 H(+) + 2 S-sulfanylglutathionate(1-) <-> bisorganyltrisulfane + hydrogen sulfide  (intracellular)

46. MNXR63990_i, EC 2.8.1.8
   2 5'-deoxyadenosine + 2 L-methionine zwitterion + a [lipoyl-carrier protein] N6-lipoyl-L-lysine <-> 2 S-adenosyl-L-methionine + a [lipoyl-carrier protein] N6-octanoyl-L-lysine + 2 hydrogen sulfide  (intracellular)
   Genes: MetaCyc_GHBR_2122_MONOMER

47. MNXR63877_i
   ATP + octanoate + lipoylprotein <-> diphosphate(3-) + AMP + a [lipoyl-carrier protein] N6-octanoyl-L-lysine  (intracellular)

48. MNXR63989_i, EC 2.3.1.181
   an octanoyl-[acp] + lipoylprotein <-> a [lipoyl-carrier protein] N6-octanoyl-L-lysine + holo-[acyl-carrier protein]  (intracellular)
   Genes: MetaCyc_GHBR_2123_MONOMER

49. MNXR64038_i, EC 2.3.1.41
   a cis-docos-3-enoyl-[acp] + a malonyl-[acp] <-> a cis-delta5-3-oxo-C24:1-[acp] + CO(2) + holo-[acyl-carrier protein]  (intracellular)
   Genes: MetaCyc_GHBR_51_MONOMER or MetaCyc_GHBR_3666_MONOMER

50. MNXR64034_i, EC 2.3.1.41
   a cis-delta11-C30:1-[acp] + a malonyl-[acp] <-> a cis-delta13-3-oxo-C32:1-[acp] + CO(2) + holo-[acyl-carrier protein]  (intracellular)
   Genes: MetaCyc_GHBR_51_MONOMER or MetaCyc_GHBR_3666_MONOMER

51. MNXR64033_i, EC 2.3.1.41
   a cis-delta7-C26:1-[acp] + a malonyl-[acp] <-> a cis-delta9-3-oxo-C28:1-[acp] + CO(2) + holo-[acyl-carrier protein]  (intracellular)
   Genes: MetaCyc_GHBR_51_MONOMER or MetaCyc_GHBR_3666_MONOMER

52. MNXR61508_i, EC 2.3.1.41
   CO(2) + a 3-oxoacyl-[acp] + holo-[acyl-carrier protein] <-> a malonyl-[acp] + acyl-[acyl-carrier protein]  (intracellular)
   Genes: MetaCyc_GHBR_2001_MONOMER or MetaCyc_GHBR_2003_MONOMER or MetaCyc_GHBR_2009_MONOMER or MetaCyc_GHBR_2457_MONOMER or MetaCyc_GHBR_2579_MONOMER or MetaCyc_GHBR_3349_MONOMER or MetaCyc_GHBR_3853_MONOMER or MetaCyc_GHBR_3855_MONOMER or MetaCyc_GHBR_4082_MONOMER or MetaCyc_GHBR_51_MONOMER or MetaCyc_GHBR_3666_MONOMER

53. MNXR62388_i, EC 2.3.1.180
   a 3-oxo-glutaryl-[acp] methyl ester + CoA + CO(2) <-> a malonyl-[acp] + malonyl-CoA methyl ester  (intracellular)

54. MNXR37413_i, EC 2.3.1.41
   a 3-oxo-pimelyl-[acp] methyl ester + CO(2) + holo-[acyl-carrier protein] <-> a glutaryl-[acp] methyl ester + a malonyl-[acp]  (intracellular)
   Genes: MetaCyc_GHBR_51_MONOMER or MetaCyc_GHBR_3666_MONOMER

55. MNXR21508_i, EC 1.3.1.10
   H(+) + an enoylglutaryl-[acp] methyl ester + NADPH <-> a glutaryl-[acp] methyl ester + NADP(+)  (intracellular)

56. reduced-riboflavin:NADP+ oxidoreductase (MNXR2261_i), EC 1.5.1.30, 1.5.1.41
   2 H(+) + riboflavin + NADPH <-> H(+) + reduced riboflavin + NADP(+)  (intracellular)
   Genes: MetaCyc_GHBR_1087_MONOMER or MetaCyc_GHBR_2171_MONOMER or MetaCyc_GHBR_3117_MONOMER

57. Hg:NADP+ oxidoreductase (MNXR7463_i), EC 1.16.1.1
   H(+) + mercury(0) + NADP(+) <-> Hg(2+) + NADPH  (intracellular)
   Genes: MetaCyc_GHBR_313_MONOMER

58. MNXR20754_i, EC 4.99.1.2
   H(+) + phenylmercury acetate <-> Hg(2+) + benzene + acetate  (intracellular)

59. O3-acetyl-L-serine:thiosulfate 2-amino-2-carboxyethyltransferase (reducing, L-cysteine-forming) (MNXR15807_i), EC 2.5.1.47, 2.5.1.49, 4.2.99.8
   H(+) + thioredoxin + trioxidosulfanidosulfate(1-) + O-acetyl-L-serine zwitterion <-> thioredoxin disulfide + acetate + L-cysteine zwitterion + HSO(3)(-)  (intracellular)
   Genes: Oter_2067 or Oter_3688

60. citrate oxaloacetate-lyase (forming acetate from the pro-S carboxymethyl group of citrate) (MNXR1171_i), EC 4.1.3.6
   citrate <-> acetate + oxaloacetate  (intracellular)
   Genes: Oter_0186

61. MNXR62832_i, EC 3.1.1.53
   H2O + N-acetyl-9-O-acetylneuraminate <-> H(+) + acetate + N-acetylneuraminate  (intracellular)
   Genes: MetaCyc_GHBR_1184_MONOMER

62. MNXR62831_i, EC 3.1.1.53
   H2O + N-acetyl-4-O-acetylneuraminate <-> H(+) + acetate + N-acetylneuraminate  (intracellular)

63. O-acetyl-L-homoserine:methanethiol 3-amino-3-carboxypropyltransferase (MNXR585_i), EC 2.5.1.49, 4.2.99.10
   H(+) + acetate + L-methionine zwitterion <-> methanethiol + O-acetyl-L-homoserine zwitterion  (intracellular)
   Genes: MetaCyc_GHBR_3753_MONOMER

64. MNXR62620_i
   2 CO(2) + methanethiol + ethene <-> 4-methylthio-2-oxobutanoate + hydroxyl  (intracellular)

65. MNXR62621_i
   H(+) + Fe(2+) + hydrogen peroxide <-> Fe(3+) + H2O + hydroxyl  (intracellular)

66. MNXR62372_i
   H(+) + 8-oxo-dGTP <-> dGTP(3-) + hydroxyl  (intracellular)

67. MNXR62371_i
   H(+) + 8-oxo-GTP <-> GTP + hydroxyl  (intracellular)

68. MNXR24366_i
   H2O + dGTP(3-) + an oxidized flavodoxin <-> a reduced flavodoxin + GTP  (intracellular)

69. MNXR24365_i
   H2O + dATP + an oxidized flavodoxin <-> ATP + a reduced flavodoxin  (intracellular)

70. MNXR22215_i
   2 Fe(2+) + 2 dioxygen <-> 2 Fe(3+) + 2 superoxide  (intracellular)

71. superoxide:superoxide oxidoreductase (MNXR4893_i), EC 1.15.1.1
   2 H(+) + 2 superoxide <-> hydrogen peroxide + dioxygen  (intracellular)
   Genes: MetaCyc_GHBR_2416_MONOMER or MetaCyc_GHBR_4656_MONOMER

72. MNXR20142_i, EC 1.4.3.2
   H(+) + H2O + dioxygen + L-argininium(1+) <-> H(+) + 5-guanidino-2-oxopentanoate + NH4(+) + hydrogen peroxide  (intracellular)
   Genes: MetaCyc_GHBR_1358_MONOMER

73. Cystathionine L-homocysteine-lyase (deaminating) (MNXR14767_i), EC 4.4.1.8
   H2O + cystathionine <-> homocysteine zwitterion + NH4(+) + pyruvate  (intracellular)
   Genes: Oter_0932

74. MNXR2930_i, EC 2.1.1.10
   H(+) + 2 L-methionine zwitterion <-> S-methyl-L-methionine zwitterion + homocysteine zwitterion  (intracellular)
   Genes: MetaCyc_GHBR_4400_MONOMER

75. RXN0-5219
   NH4(+) + H(+) <-> NH4(+)  (intracellular)

76. MNXR24226_i
   H(+) + NH4(+) <-> NH4(+)  (intracellular)

77. Monocarboxylic acid amide amidohydrolase (MNXR35946_i), EC 3.5.1.4
   H2O + monocarboxylic acid amide <-> H(+) + NH4(+) + fatty acid anion  (intracellular)
   Genes: MetaCyc_GHBR_3646_MONOMER or MetaCyc_GHBR_2411_MONOMER

78. 1,2-Diacyl-sn-glycerol acylhydrolase (MNXR59385_i), EC 3.1.1.-, 3.1.1.3
   H2O + 1,2-diacyl-sn-glycerol <-> H(+) + 2-acylglycerol + fatty acid anion  (intracellular)

79. MNXR63184_i
   2-acylglycerol <-> a monoacylglycerol  (intracellular)

80. Acyl phosphate phosphohydrolase (MNXR6741_i), EC 3.6.1.7
   H(+) + fatty acid anion + phosphate <-> acyl monophosphate + H2O  (intracellular)
   Genes: MetaCyc_GHBR_3918_MONOMER

81. Carboxylic-ester hydrolase (MNXR59173_i), EC 3.1.1.1
   H(+) + fatty acid anion + a primary alcohol <-> carboxylic ester + H2O  (intracellular)
   Genes: MetaCyc_GHBR_3287_MONOMER

82. MNXR63220_i, EC 1.2.1.3
   H2O + fatty aldehyde + NAD(+) <-> H(+) + NADH(2-) + fatty acid anion  (intracellular)
   Genes: MetaCyc_GHBR_1732_MONOMER

83. aldehyde:NADP+ oxidoreductase (MNXR7114_i), EC 1.2.1.4, 1.2.1.5
   H2O + aldehyde + NADP(+) <-> 2 H(+) + NADPH + fatty acid anion  (intracellular)
   Genes: MetaCyc_GHBR_724_MONOMER or MetaCyc_GHBR_1325_MONOMER or MetaCyc_GHBR_2723_MONOMER or MetaCyc_GHBR_4312_MONOMER

84. MNXR63417_i, EC 3.1.2.14
   H2O + acyl-[acyl-carrier protein] <-> fatty acid anion + holo-[acyl-carrier protein]  (intracellular)
   Genes: MetaCyc_GHBR_994_MONOMER

85. MNXR37887_i, EC 3.1.2.14
   H2O + a palmitoyl-[acp] <-> H(+) + palmitate + holo-[acyl-carrier protein]  (intracellular)

86. MNXR38095_i, EC 2.3.1.129
   UDP-N-acetyl-alpha-D-glucosamine(2-) + an (3R)-3-hydroxymyristoyl-[acp] <-> UDP-3-O-[(3R)-3-hydroxytetradecanoyl]-N-acetyl-alpha-D-glucosamine + holo-[acyl-carrier protein]  (intracellular)
   Genes: MetaCyc_GHBR_2630_MONOMER or MetaCyc_GHBR_4623_MONOMER

87. MNXR37880_i, EC 2.3.1.41
   CO(2) + a 3-oxo-hexanoyl-[acp] + holo-[acyl-carrier protein] <-> a butyryl-[acp] + a malonyl-[acp]  (intracellular)
   Genes: MetaCyc_GHBR_51_MONOMER or MetaCyc_GHBR_3666_MONOMER

88. MNXR23948_i, EC 1.3.1.9
   H(+) + NADH(2-) + a crotonyl-[acp] <-> a butyryl-[acp] + NAD(+)  (intracellular)

89. MNXR63792_i, EC 2.3.1.41
   H(+) + a butyryl-[acp] + malonyl-CoA <-> CoA + CO(2) + a 3-oxo-hexanoyl-[acp]  (intracellular)
   Genes: MetaCyc_GHBR_51_MONOMER or MetaCyc_GHBR_3666_MONOMER

90. MNXR23864_i, EC 1.1.1.100
   H(+) + NADPH + a 3-oxo-hexanoyl-[acp] <-> an (R)-3-hydroxyhexanoyl-[acp] + NADP(+)  (intracellular)

91. MNXR23865_i, EC 4.2.1.59
   H2O + a trans hex-2-enoyl-[acp] <-> an (R)-3-hydroxyhexanoyl-[acp]  (intracellular)

92. MNXR62516_i, EC 1.2.1.-
   H(+) + H(+) + apo-4'-lycopenoate + NADPH <-> apo-4'-lycopenal + H2O + NADP(+)  (intracellular)
   Genes: MetaCyc_GHBR_724_MONOMER or MetaCyc_GHBR_1325_MONOMER or MetaCyc_GHBR_2723_MONOMER or MetaCyc_GHBR_4312_MONOMER

93. hexadecanal:NADP+ delta2-oxidoreductase (MNXR7238_i), EC 1.3.1.27
   H(+) + trans-hexadec-2-enal + NADPH <-> NADP(+) + hexadecanal  (intracellular)
   Genes: MetaCyc_GHBR_1400_MONOMER or MetaCyc_GHBR_3812_MONOMER

94. n-alkanal:NADP+ 2-oxidoreductase (MNXR60398_i), EC 1.3.1.74
   H(+) + a 2-alkenal + NADPH <-> an n-alkanal + NADP(+)  (intracellular)
   Genes: MetaCyc_GHBR_1400_MONOMER or MetaCyc_GHBR_3812_MONOMER

95. MNXR22425_i, EC 1.14.13.-
   H2O + NADP(+) + erythronolide B <-> H(+) + 6-deoxyerythronolide B + dioxygen + NADPH  (intracellular)

96. MNXR61940_i, EC 2.3.1.94
   12 H(+) + 6 NADPH + propanoyl-CoA + 6 (S)-methylmalonyl-CoA <-> 7 CoA + 6 CO(2) + H2O + 6-deoxyerythronolide B + 6 NADP(+)  (intracellular)
   Genes: MetaCyc_GHBR_2006_MONOMER

97. 2-Oxoglutarate dehydrogenase complex (MNXR595_i), EC 1.2.1.52, 1.2.4.2, 1.8.1.4, 2.3.1.61
   CoA + 2-oxoglutarate + NAD(+) <-> NADH(2-) + CO(2) + succinyl-CoA(5-)  (intracellular)
   Genes: Oter_0740 or Oter_0742 or Oter_2712 or Oter_4190 or Oter_4191 or Oter_4192

98. 2-oxoglutarate:[dihydrolipoyllysine-residue succinyltransferase]-lipoyllysine 2-oxidoreductase (decarboxylating, acceptor-succinylating) (MNXR48458_i), EC 1.2.4.2
   2 H(+) + 2-oxoglutarate + Enzyme N6-(lipoyl)lysine <-> CO(2) + [Dihydrolipoyllysine-residue succinyltransferase] S-succinyldihydrolipoyllysine  (intracellular)
   Genes: Oter_0740 or Oter_0742 or Oter_2712 or Oter_4190 or Oter_4191 or Oter_4192

99. RXN-13158.c (MNXR5662_i), EC 1.1.1.85
   NAD(+) + (2R,3S)-3-isopropylmalate(2-) <-> NADH(2-) + CO(2) + 4-methyl-2-oxopentanoate  (intracellular)
   Genes: Oter_3663 or MetaCyc_GHBR_3728_MONOMER

100. MNXR63219_i
   H(+) + a 2(R)-hydroperoxy fatty acid <-> CO(2) + H2O + fatty aldehyde  (intracellular)

101. R03758 (MNXR731_i), EC 1.1.1.103
   2 H(+) + L-2-amino-3-oxobutanoate <-> ammonioacetone + CO(2)  (intracellular)

102. MNXR62608_i, EC 4.1.1.32
   CO(2) + phosphoenolpyruvate + IDP <-> ITP(3-) + oxaloacetate  (intracellular)
   Genes: MetaCyc_GHBR_727_MONOMER

103. MNXR37177_i, EC 1.1.5.4
   a quinone + (S)-malate <-> a quinol + oxaloacetate  (intracellular)
   Genes: MetaCyc_GHBR_515_MONOMER

104. NADPH:quinone oxidoreductase (MNXR60400_i), EC 1.6.5.10, 1.6.5.2
   H(+) + a quinone + NADPH <-> a quinol + NADP(+)  (intracellular)
   Genes: MetaCyc_GHBR_1194_MONOMER or MetaCyc_GHBR_3179_MONOMER

105. MNXR36761_i, EC 1.14.13.-
   H2O + NADP(+) + 6-methoxy-2-octaprenylhydroquinone <-> H(+) + 2-methoxy-6-(all-trans-octaprenyl)phenol + dioxygen + NADPH  (intracellular)

106. MNXR19333_i, EC 1.13.12.16
   nitroethane + dioxygen <-> nitrite + acetaldehyde + MNXM9214_i  (intracellular)
   Genes: MetaCyc_GHBR_990_MONOMER or MetaCyc_GHBR_2443_MONOMER

107. MNXR62271_i, EC 1.1.5.5
   ethanol + L-glutamine residue <-> an ubiquinol + acetaldehyde  (intracellular)
   Genes: MetaCyc_GHBR_67_MONOMER or MetaCyc_GHBR_1200_MONOMER or MetaCyc_GHBR_1452_MONOMER or MetaCyc_GHBR_2164_MONOMER or MetaCyc_GHBR_3873_MONOMER

108. MNXR61470_i, EC 1.5.5.1
   a reduced electron-transfer flavoprotein + L-glutamine residue <-> an ubiquinol + an oxidized electron-transfer flavoprotein  (intracellular)
   Genes: MetaCyc_GHBR_3954_MONOMER

109. MNXR61449_i, EC 1.10.2.2
   2 a reduced c-type cytochrome + L-glutamine residue <-> an ubiquinol + 2 ferricytochrome c  (intracellular)

110. MNXR63900_i, EC 1.1.5.3
   L-glutamine residue + sn-glycerol 3-phosphate(2-) <-> an ubiquinol + glycerone phosphate  (intracellular)

111. MNXR64189_i, EC 1.3.5.1
   succinate(2-) + L-glutamine residue <-> an ubiquinol + fumarate(2-)  (intracellular)
   Genes: MetaCyc_GHBR_796_MONOMER

112. MNXR62587_i, EC 1.10.3.10, 1.10.3.11
   5 H(+) + 2 H2O + 2 L-glutamine residue <-> 5 H(+) + 2 an ubiquinol + dioxygen  (intracellular)
   Genes: MetaCyc_GHBR_1479_MONOMER

113. MNXR63948_i, EC 1.3.5.2, 1.3.99.11
   (S)-dihydroorotate + L-glutamine residue <-> an ubiquinol + orotate  (intracellular)
   Genes: MetaCyc_GHBR_612_MONOMER

114. MNXR63906_i, EC 1.10.3.-
   4 H(+) + 2 H2O + 2 L-glutamine residue <-> 4 H(+) + 2 an ubiquinol + dioxygen  (intracellular)
   Genes: MetaCyc_GHBR_1479_MONOMER

115. MNXR62045_i, EC 1.6.5.3
   5 H(+) + NADH(2-) + L-glutamine residue <-> 4 H(+) + an ubiquinol + NAD(+)  (intracellular)
   Genes: MetaCyc_GHBR_480_MONOMER or MetaCyc_GHBR_754_MONOMER or MetaCyc_GHBR_759_MONOMER or MetaCyc_GHBR_1577_MONOMER or MetaCyc_GHBR_2516_MONOMER or MetaCyc_GHBR_2518_MONOMER or MetaCyc_GHBR_3744_MONOMER or MetaCyc_GHBR_4183_MONOMER or MetaCyc_GHBR_2931_MONOMER

116. 2-Propyn-1-al:NAD+ oxidoreductase (MNXR15207_i), EC 1.2.1.3
   H2O + prop-2-ynal + NAD(+) <-> 2 H(+) + NADH(2-) + propynoate  (intracellular)
   Genes: Oter_1695

117. L-Histidinol:NAD+ oxidoreductase (MNXR2968_i), EC 1.1.1.23
   3 H(+) + 2 NADH(2-) + L-histidine zwitterion <-> L-histidinol(1+) + H2O + 2 NAD(+)  (intracellular)
   Genes: Oter_0190 or MetaCyc_GHBR_192_MONOMER

118. MNXR24001_i, EC 1.2.1.3
   H2O + NAD(+) + 3-dimethylsulfoniopropionaldehyde <-> 2 H(+) + NADH(2-) + S,S-dimethyl-beta-propiothetin  (intracellular)
   Genes: MetaCyc_GHBR_1732_MONOMER

119. MNXR22348_i
   NADH(2-) + H2O <-> (6S)-6beta-hydroxy-1,4,5,6-tetrahydronicotinamide adenine dinucleotide  (intracellular)

120. MNXR22349_i
   NADH(2-) + H2O <-> (6R)-6beta-hydroxy-1,4,5,6-tetrahydronicotinamide adenine dinucleotide  (intracellular)

121. MNXR9877_i, EC 3.6.1.18, 3.6.1.22, 3.6.1.9
   2 H(+) + AMP + NMNH <-> NADH(2-) + H2O  (intracellular)
   Genes: MetaCyc_GHBR_1690_MONOMER

122. MNXR37719_i, EC 1.5.1.-
   5,6,7,8-tetrahydrobiopterin + NAD(+) <-> H(+) + NADH(2-) + 7,8-dihydrobiopterin  (intracellular)

123. MNXR37718_i, EC 4.2.1.96
   4a-hydroxytetrahydrobiopterin <-> H2O + 7,8-dihydrobiopterin  (intracellular)
   Genes: MetaCyc_GHBR_1963_MONOMER

124. MNXR24817_i, EC 1.3.1.44
   H(+) + NADH(2-) + a trans-2-enoyl-CoA <-> acyl-CoA + NAD(+)  (intracellular)
   Genes: MetaCyc_GHBR_3958_MONOMER

125. MNXR37188_i, EC 1.1.1.57
   H(+) + NADH(2-) + keto-D-fructuronate <-> D-mannonate + NAD(+)  (intracellular)

126. NADH:acceptor oxidoreductase (MNXR56309_i), EC 1.6.99.3, 1.6.99.5
   H(+) + NADH(2-) + an oxidized electron acceptor <-> AH2 + NAD(+)  (intracellular)
   Genes: MetaCyc_GHBR_482_MONOMER or MetaCyc_GHBR_486_MONOMER or MetaCyc_GHBR_477_MONOMER or MetaCyc_GHBR_478_MONOMER or MetaCyc_GHBR_479_MONOMER or MetaCyc_GHBR_483_MONOMER or MetaCyc_GHBR_485_MONOMER or MetaCyc_GHBR_487_MONOMER or MetaCyc_GHBR_489_MONOMER or MetaCyc_GHBR_753_MONOMER or MetaCyc_GHBR_755_MONOMER or MetaCyc_GHBR_756_MONOMER or MetaCyc_GHBR_760_MONOMER or MetaCyc_GHBR_762_MONOMER or MetaCyc_GHBR_763_MONOMER or MetaCyc_GHBR_764_MONOMER or MetaCyc_GHBR_1576_MONOMER or MetaCyc_GHBR_2507_MONOMER or MetaCyc_GHBR_2510_MONOMER or MetaCyc_GHBR_2511_MONOMER or MetaCyc_GHBR_2514_MONOMER or MetaCyc_GHBR_2515_MONOMER or MetaCyc_GHBR_4181_MONOMER or MetaCyc_GHBR_4185_MONOMER

127. D-Gluconate:acceptor 2-oxidoreductase (MNXR56657_i), EC 1.1.99.3
   AH2 + 2-dehydro-D-gluconate <-> D-gluconate + an oxidized electron acceptor  (intracellular)
   Genes: MetaCyc_GHBR_2225_MONOMER

128. (R)-2-hydroxy-acid:acceptor 2-oxidoreductase (MNXR56597_i), EC 1.1.99.6
   pyruvate + AH2 <-> (R)-lactate + an oxidized electron acceptor  (intracellular)
   Genes: MetaCyc_GHBR_746_MONOMER or MetaCyc_GHBR_4329_MONOMER

129. MNXR62055_i, EC 1.14.-.-
   H2O + 3-demethylubiquinol-8 + an oxidized electron acceptor <-> 5-methoxy-2-methyl-3-octaprenylhydroquinone + AH2 + dioxygen  (intracellular)

130. MNXR36762_i, EC 2.1.1.201
   H(+) + 5-methoxy-2-methyl-3-octaprenylhydroquinone + S-adenosyl-L-homocysteine <-> S-adenosyl-L-methionine + 6-methoxy-2-octaprenylhydroquinone  (intracellular)
   Genes: MetaCyc_GHBR_2706_MONOMER

131. MNXR24120_i, EC 2.4.99.17
   2 H(+) + an epoxyqueuosine34 in tRNA + adenine + L-methionine zwitterion <-> a 7-aminomethyl-7-deazaguanosine34 in tRNA + S-adenosyl-L-methionine  (intracellular)
   Genes: MetaCyc_GHBR_2078_MONOMER

132. MNXR63854_i, EC 2.4.2.29
   7-ammoniomethyl-7-deazaguanine + a guanine34 in tRNA <-> a 7-aminomethyl-7-deazaguanosine34 in tRNA + guanine  (intracellular)
   Genes: MetaCyc_GHBR_177_MONOMER

133. MNXR62085_i, EC 2.4.2.29
   H(+) + queuine + a guanine34 in tRNA <-> guanine + queuosine at position 34 of a tRNA  (intracellular)
   Genes: MetaCyc_GHBR_177_MONOMER

134. MNXR49556_i
   an epoxyqueuosine34 in tRNA <-> queuosine at position 34 of a tRNA  (intracellular)
   Genes: MetaCyc_GHBR_4086_MONOMER

135. MNXR24172_i, EC 3.2.2.1
   H2O + guanosine <-> aldehydo-D-ribose + guanine  (intracellular)

136. MNXR24255_i
   beta-D-ribose <-> aldehydo-D-ribose  (intracellular)

137. MNXR6175_i, EC 3.2.2.3
   H2O + uridine <-> uracil + aldehydo-D-ribose  (intracellular)

138. MNXR1632_i, EC 2.1.1.64
   H(+) + S-adenosyl-L-homocysteine + ubiquinol-8 <-> S-adenosyl-L-methionine + 3-demethylubiquinol-8  (intracellular)
   Genes: MetaCyc_GHBR_2302_MONOMER

139. 2.1.1.61-RXN (_2.1.1.61-RXN)
   polynucleotide + S-adenosyl-L-methionine <-> S-adenosyl-L-homocysteine + tRNA containing 5-methylaminomethyl-2-thiouridylate  (intracellular)
   Genes: MetaCyc_GHBR_3896_MONOMER

140. S-adenosyl-L-methionine:tRNA 5-methylaminomethyl-2-thiouridine methyltransferase (MNXR59168_i), EC 2.1.1.61
   H(+) + S-adenosyl-L-homocysteine + tRNA containing 5-methylaminomethyl-2-thiouridylate <-> S-adenosyl-L-methionine + a tRNA containing 5-aminomethyl-2-thiouridine  (intracellular)
   Genes: MetaCyc_GHBR_3896_MONOMER

141. MNXR6043_i, EC 2.1.1.107
   S-adenosyl-L-homocysteine + precorrin-2(7-) <-> S-adenosyl-L-methionine + precorrin-1(8-)  (intracellular)
   Genes: MetaCyc_GHBR_3074_MONOMER

142. MNXR62389_i, EC 2.1.1.197
   S-adenosyl-L-homocysteine + malonyl-CoA methyl ester <-> S-adenosyl-L-methionine + malonyl-CoA  (intracellular)

143. MNXR63796_i, EC 2.3.1.41
   H(+) + a dodecanoyl-[acp] + malonyl-CoA <-> CoA + CO(2) + a 3-oxo-myristoyl-[acp]  (intracellular)
   Genes: MetaCyc_GHBR_51_MONOMER or MetaCyc_GHBR_3666_MONOMER

144. MNXR23878_i, EC 1.1.1.100
   H(+) + NADPH + a 3-oxo-myristoyl-[acp] <-> NADP(+) + an (3R)-3-hydroxymyristoyl-[acp]  (intracellular)

145. MNXR23879_i, EC 4.2.1.59
   H2O + a trans tetradec-2-enoyl-[acp] <-> an (3R)-3-hydroxymyristoyl-[acp]  (intracellular)

146. MNXR38093_i, EC 2.3.1.191
   H(+) + UDP-2,3-bis(3-hydroxytetradecanoyl)-D-glucosamine(2-) + holo-[acyl-carrier protein] <-> UDP-3-O-[(3R)-3-hydroxytetradecanoyl]-D-glucosamine(1-) + an (3R)-3-hydroxymyristoyl-[acp]  (intracellular)
   Genes: MetaCyc_GHBR_2383_MONOMER

147. MNXR5632_i, EC 1.1.1.-, 1.1.1.42
   H(+) + oxalatosuccinate(3-) + NADPH <-> D-threo-isocitrate(3-) + NADP(+)  (intracellular)
   Genes: MetaCyc_GHBR_3192_MONOMER

148. MNXR444_i, EC 4.2.1.3
   H2O + cis-aconitate(3-) <-> D-threo-isocitrate(3-)  (intracellular)
   Genes: MetaCyc_GHBR_2738_MONOMER

149. MNXR3069_i, EC 1.1.1.42
   D-threo-isocitrate(3-) + NADP(+) <-> CO(2) + 2-oxoglutarate + NADPH  (intracellular)
   Genes: MetaCyc_GHBR_3192_MONOMER

150. MNXR62060_i, EC 1.14.11.16
   CO(2) + succinate(2-) + peptide-3-hydroxy-L-aspartate <-> a [protein]-L-aspartate + 2-oxoglutarate + dioxygen  (intracellular)
   Genes: MetaCyc_GHBR_4324_MONOMER or MetaCyc_GHBR_4325_MONOMER